Metabolic pathways - Rhizobium sp. SRDI969 (part 4 of 4)
KEGG pathway rhis01100
Organism: Rhizobium sp. SRDI969 (Prokaryotes > Bacteria > Alphaproteobacteria > Rhizobium)
Derived from the reference map by orthology, which does not show that the pathway is active here.
Only part of this genome's gene assignments is listed here.

Further reactions
- Tetrahydrofolate <=> 10-Formyltetrahydrofolate. 10-Formyltetrahydrofolate + H2O <=> Formate + Tetrahydrofolate (R00944, EC 3.5.1.10). Catalysed by formyltetrahydrofolate deformylase: purU (N2A41_23440), purU (N2A41_31305).
- Tetrahydrofolate <=> 10-Formyltetrahydrofolate. L-Methionyl-tRNA + 10-Formyltetrahydrofolate <=> Tetrahydrofolate + N-Formylmethionyl-tRNA (R03940, EC 2.1.2.9). Catalysed by methionyl-tRNA formyltransferase: fmt (N2A41_00310).
- Methanethiol <=> Hydrogen sulfide. Methanethiol + Oxygen + H2O <=> Hydrogen sulfide + Formaldehyde + Hydrogen peroxide (R01851, EC 1.8.3.4). Catalysed by methanethiol oxidase: N2A41_26240.
- Thiosulfate <=> Sulfite. Thiosulfate + Cyanide ion <=> Sulfite + Thiocyanate (R01931, EC 2.8.1.1). Catalysed by thiosulfate/3-mercaptopyruvate sulfurtransferase: sseA.
- ATP <=> AMP. ATP + H2O <=> AMP + Diphosphate (R00087, EC 3.6.1.9). Catalysed by nucleoside triphosphate diphosphatase: mazG.
- ATP <=> 3',5'-Cyclic AMP. ATP <=> 3',5'-Cyclic AMP + Diphosphate (R00089, EC 4.6.1.1). Catalysed by adenylate cyclase: N2A41_19180.
- dATP <=> dADP. dATP + Pyruvate <=> dADP + Phosphoenolpyruvate (R01138, EC 2.7.1.40). Catalysed by pyruvate kinase: pyk.
- dAMP <=> Deoxyadenosine. dAMP + H2O <=> Deoxyadenosine + Orthophosphate (R02088, EC 3.1.3.5). Catalysed by 5'/3'-nucleotidase: surE.
- Cob(I)yrinate a,c diamide <=> Adenosyl cobyrinate a,c diamide. Cob(I)yrinate a,c diamide + ATP <=> Adenosyl cobyrinate a,c diamide + Triphosphate (R05220, EC 2.5.1.17). Catalysed by cob(I)alamin adenosyltransferase: cobO.
- IMP <=> Hypoxanthine. IMP + Diphosphate <=> Hypoxanthine + 5-Phospho-alpha-D-ribose 1-diphosphate (R01132, EC 2.4.2.8). Catalysed by hypoxanthine phosphoribosyltransferase: hpt.
- D-Fructose 1-phosphate <=> Glycerone phosphate. D-Fructose 1-phosphate <=> Glycerone phosphate + D-Glyceraldehyde (R02568, EC 4.1.2.13). Catalysed by fructose-bisphosphate aldolase, class I: N2A41_17975.
- CTP <=> CMP. CTP + H2O <=> CMP + Diphosphate (R00515, EC 3.6.1.9). Catalysed by nucleoside triphosphate diphosphatase: mazG.
- CMP <=> Cytidine. CMP + H2O <=> Cytidine + Orthophosphate (R00511, EC 3.1.3.5). Catalysed by 5'/3'-nucleotidase: surE.
- CDP <=> CMP. ATP + CMP <=> ADP + CDP (R00512, EC 2.7.4.25). Catalysed by CMP/dCMP kinase: cmk (N2A41_22730).
- dUDP <=> dUMP. ATP + dUMP <=> ADP + dUDP (R02098, EC 2.7.4.9). Catalysed by dTMP kinase: tmk.
- L-Lysine <=> (3S)-3,6-Diaminohexanoate (R00461, EC 5.4.3.2). Catalysed by lysine 2,3-aminomutase: N2A41_21565.
- D-Lysine <=> 6-Amino-2-oxohexanoate. D-Lysine + 2-Oxo acid <=> 6-Amino-2-oxohexanoate + D-Amino acid (R02851, EC 2.6.1.21). Catalysed by D-alanine transaminase: N2A41_09335.
- Cadaverine <=> 5-Aminopentanal. Cadaverine + H2O + Oxygen <=> 5-Aminopentanal + Ammonia + Hydrogen peroxide (R06740, EC 1.4.3.21). Catalysed by primary-amine oxidase: N2A41_12930.
- N-Acetyl-D-glucosamine <=> N-Acetyl-alpha-D-glucosamine 1-phosphate. N-Acetyl-D-glucosamine + ATP <=> N-Acetyl-alpha-D-glucosamine 1-phosphate + ADP (R08968, EC 2.7.1.162, 2.7.1.-). Catalysed by N-acetylmuramate 1-kinase: tsaE.
- Chitobiose <=> N-Acetyl-D-glucosamine. Chitobiose + H2O <=> 2 N-Acetyl-D-glucosamine (R00022, EC 3.2.1.52). Catalysed by beta-N-acetylhexosaminidase: nagZ (N2A41_08620).
- Uroporphyrinogen I <=> Coproporphyrinogen I. Uroporphyrinogen I <=> Coproporphyrinogen I + 4 CO2 (R04972, EC 4.1.1.37). Catalysed by uroporphyrinogen decarboxylase: hemE.
- Hydroxyproline <=> L-1-Pyrroline-3-hydroxy-5-carboxylate. Hydroxyproline + NAD+ <=> L-1-Pyrroline-3-hydroxy-5-carboxylate + NADH + H+ (R03291, EC 1.5.1.2). Catalysed by pyrroline-5-carboxylate reductase: proC.
- Hydroxyproline <=> L-1-Pyrroline-3-hydroxy-5-carboxylate. Hydroxyproline + NADP+ <=> L-1-Pyrroline-3-hydroxy-5-carboxylate + NADPH + H+ (R03293, EC 1.5.1.2). Catalysed by pyrroline-5-carboxylate reductase: proC.
- alpha-D-Ribose 1-phosphate <=> D-Ribose 5-phosphate (R01057, EC 5.4.2.2). Catalysed by phosphoglucomutase: N2A41_18520.
- UMP <=> UTP. UTP + H2O <=> UMP + Diphosphate (R00662, EC 3.6.1.9). Catalysed by nucleoside triphosphate diphosphatase: mazG.
- UMP <=> Uridine. UMP + H2O <=> Uridine + Orthophosphate (R00963, EC 3.1.3.5). Catalysed by 5'/3'-nucleotidase: surE.
- UMP <=> Uracil. UMP + Diphosphate <=> Uracil + 5-Phospho-alpha-D-ribose 1-diphosphate (R00966, EC 2.4.2.9). Catalysed by uracil phosphoribosyltransferase: upp (N2A41_23300).
- myo-Inositol <=> 2,4,6/3,5-Pentahydroxycyclohexanone. myo-Inositol + NAD+ <=> 2,4,6/3,5-Pentahydroxycyclohexanone + NADH + H+ (R01183, EC 1.1.1.18). Catalysed by myo-inositol 2-dehydrogenase / D-chiro-inositol 1-dehydrogenase: iolG (N2A41_15870).
- Menaquinone <=> Menaquinol. Menaquinone + H+ + NADH <=> Menaquinol + NAD+ (R02964, EC 1.6.5.2). Catalysed by NAD(P)H dehydrogenase (quinone): wrbA (N2A41_08220).
- 4-Hydroxybenzoate <=> 3,4-Dihydroxybenzoate. 4-Hydroxybenzoate + Oxygen + NADPH + H+ <=> 3,4-Dihydroxybenzoate + NADP+ + H2O (R01298, EC 1.14.13.2). Catalysed by p-hydroxybenzoate 3-monooxygenase: pobA (N2A41_17640).
- 2-Polyprenyl-6-methoxyphenol <=> 2-Polyprenyl-6-methoxy-1,4-benzoquinone. 2-Polyprenyl-6-methoxyphenol + Oxygen <=> 2-Polyprenyl-6-methoxy-1,4-benzoquinone + H2O (R08773, EC 1.14.13.-). Catalysed by 2-octaprenyl-6-methoxyphenol hydroxylase: N2A41_21415.
- Links Ubiquinol and Ubiquinone. 2 Ubiquinol + Oxygen + 8 H+ <=> 2 Ubiquinone + 2 H2O + 8 H+ (R11335, EC 7.1.1.3). Catalysed by cytochrome o ubiquinol oxidase subunit I: cyoB (N2A41_29840).
- UDP-N-acetylmuramoyl-L-alanyl-gamma-D-glutamyl-meso-2,6-diaminopimelate <=> UDP-N-acetylmuramoyl-L-alanyl-D-glutamyl-6-carboxy-L-lysyl-D-alanyl-D-alanine. ATP + UDP-N-acetylmuramoyl-L-alanyl-gamma-D-glutamyl-meso-2,6-diaminopimelate + D-Alanyl-D-alanine <=> ADP + Orthophosphate + UDP-N-acetylmuramoyl-L-alanyl-D-glutamyl-6-carboxy-L-lysyl-D-alanyl-D-alanine (R04617, EC 6.3.2.10). Catalysed by UDP-N-acetylmuramoyl-tripeptide--D-alanyl-D-alanine ligase: N2A41_14255.
- Undecaprenyl-diphospho-N-acetylmuramoyl-L-alanyl-D-glutamyl-meso-2,6-diaminopimeloyl-D-alanyl-D-alanine <=> Undecaprenyl-diphospho-N-acetylmuramoyl-(N-acetylglucosamine)-L-alanyl-D-glutamyl-meso-2,6-diaminopimeloyl-D-alanyl-D-alanine. Undecaprenyl-diphospho-N-acetylmuramoyl-L-alanyl-D-glutamyl-meso-2,6-diaminopimeloyl-D-alanyl-D-alanine + UDP-N-acetyl-alpha-D-glucosamine <=> Undecaprenyl-diphospho-N-acetylmuramoyl-(N-acetylglucosamine)-L-alanyl-D-glutamyl-meso-2,6-diaminopimeloyl-D-alanyl-D-alanine + UDP (R05032, EC 2.4.1.227). Catalysed by UDP-N-acetylglucosamine--N-acetylmuramyl-(pentapeptide) pyrophosphoryl-undecaprenol N-acetylglucosamine transferase: murG (N2A41_14235).
- UDP-glucose <=> D-Glucose 1-phosphate. UDP-glucose + H2O <=> UMP + D-Glucose 1-phosphate (R00287, EC 3.6.1.9). Catalysed by nucleoside triphosphate diphosphatase: mazG.
- alpha,alpha'-Trehalose 6-phosphate <=> alpha,alpha-Trehalose. alpha,alpha'-Trehalose 6-phosphate + H2O <=> alpha,alpha-Trehalose + Orthophosphate (R02778, EC 3.1.3.12). Catalysed by trehalose 6-phosphate phosphatase: otsB (N2A41_33275).
- UDP-glucose <=> Cellulose. UDP-glucose + Cellulose <=> UDP + Cellulose (R02889, EC 2.4.1.12). Catalysed by cellulose synthase (UDP-forming): bcsA (N2A41_07065).
- D-Glucuronolactone <=> D-Glucarate. D-Glucuronolactone + NAD+ + 2 H2O <=> D-Glucarate + NADH + H+ (R02957, EC 1.2.1.3). Catalysed by aldehyde dehydrogenase (NAD+): N2A41_26375.
- O-Succinyl-L-homoserine <=> L-Homocysteine. O-Succinyl-L-homoserine + Hydrogen sulfide <=> L-Homocysteine + Succinate (R01288, EC 2.5.1.-). Catalysed by O-succinylhomoserine sulfhydrylase: N2A41_00915.
- Indole-3-acetaldehyde <=> Indole-3-acetate. Indole-3-acetaldehyde + NAD+ + H2O <=> Indole-3-acetate + NADH + H+ (R02678, EC 1.2.1.3). Catalysed by aldehyde dehydrogenase (NAD+): N2A41_26375.
- (Indol-3-yl)acetamide <=> 3-Indoleacetonitrile. (Indol-3-yl)acetamide <=> 3-Indoleacetonitrile + H2O (R04020, EC 4.2.1.84). Catalysed by nitrile hydratase subunit alpha: nthA (N2A41_13825); nitrile hydratase subunit beta: nthB (N2A41_13820).
- 3-Oxoadipate <=> 2-Maleylacetate. 3-Oxoadipate + NAD+ <=> 2-Maleylacetate + NADH + H+ (R02988, EC 1.3.1.32). Catalysed by maleylacetate reductase: N2A41_27085.
- 3-Oxoadipate <=> 2-Maleylacetate. 3-Oxoadipate + NADP+ <=> 2-Maleylacetate + NADPH + H+ (R02989, EC 1.3.1.32). Catalysed by maleylacetate reductase: N2A41_27085.
- 3-Hydroxyanthranilate <=> Cinnavalininate. 2 3-Hydroxyanthranilate + 4 Oxygen <=> Cinnavalininate + 2 Superoxide + 2 Hydrogen peroxide + 2 H+ (R02670, EC 1.11.1.21). Catalysed by catalase-peroxidase: katG.
- Nicotinate D-ribonucleotide <=> Nicotinate. Nicotinate D-ribonucleotide + Diphosphate + ADP + Orthophosphate <=> Nicotinate + 5-Phospho-alpha-D-ribose 1-diphosphate + ATP + H2O + H+ (R01724, EC 6.3.4.21). Catalysed by nicotinate phosphoribosyltransferase: pncB (N2A41_23220).
- Nicotinate <=> Nicotinamide. Nicotinamide + H2O <=> Nicotinate + Ammonia (R01268, EC 3.5.1.19). Catalysed by nicotinamidase/pyrazinamidase: pncA (N2A41_14055).
- Nicotinate D-ribonucleotide <=> Deamino-NAD+. Deamino-NAD+ + H2O <=> AMP + Nicotinate D-ribonucleotide (R03004, EC 3.6.1.22, 3.6.1.9). Catalysed by NAD+ diphosphatase: nudC (N2A41_22935); nucleoside triphosphate diphosphatase: mazG.
- Nicotinate D-ribonucleotide <=> Nicotinate D-ribonucleoside. Nicotinate D-ribonucleotide + H2O <=> Nicotinate D-ribonucleoside + Orthophosphate (R03346, EC 3.1.3.5). Catalysed by 5'/3'-nucleotidase: surE.
- dGDP <=> dGTP. dGTP + Pyruvate <=> dGDP + Phosphoenolpyruvate (R01858, EC 2.7.1.40). Catalysed by pyruvate kinase: pyk.
- dGDP <=> dGMP. ATP + dGMP <=> ADP + dGDP (R02090, EC 2.7.4.8). Catalysed by guanylate kinase: gmk.
- dCDP <=> dCMP. ATP + dCMP <=> ADP + dCDP (R01665, EC 2.7.4.25). Catalysed by CMP/dCMP kinase: cmk.
- L-Alanine <=> D-Alanine (R00401, EC 5.1.1.1). Catalysed by alanine racemase: alr (N2A41_06550), alr (N2A41_24670).
- D-Arginine <=> 5-Guanidino-2-oxopentanoate. D-Arginine + 2-Oxo acid <=> 5-Guanidino-2-oxopentanoate + D-Amino acid (R02924, EC 2.6.1.21). Catalysed by D-alanine transaminase: N2A41_09335.
- Indole <=> L-Tryptophan. L-Serine + Indole <=> L-Tryptophan + H2O (R00674, EC 4.2.1.20). Catalysed by tryptophan synthase alpha chain: trpA.
- Pyridoxamine phosphate <=> Pyridoxamine. ATP + Pyridoxamine <=> ADP + Pyridoxamine phosphate (R02493, EC 2.7.1.35). Catalysed by pyridoxine kinase: pdxY.
- 2-Dehydro-3-deoxy-D-gluconate <=> (4S)-4,6-Dihydroxy-2,5-dioxohexanoate. 2-Dehydro-3-deoxy-D-gluconate + NAD+ <=> (4S)-4,6-Dihydroxy-2,5-dioxohexanoate + NADH + H+ (R01542, EC 1.1.1.127). Catalysed by 2-dehydro-3-deoxy-D-gluconate 5-dehydrogenase: kduD (N2A41_31185).
- Thymine <=> Thymidine. Thymidine + Orthophosphate <=> Thymine + 2-Deoxy-D-ribose 1-phosphate (R01570, EC 2.4.2.4). Catalysed by thymidine phosphorylase: deoA (N2A41_23290).
- dTTP <=> dTMP. dTTP + H2O <=> dTMP + Diphosphate (R11323, EC 3.6.1.9). Catalysed by nucleoside triphosphate diphosphatase: mazG.
- Thymidine <=> dTMP. dTMP + H2O <=> Thymidine + Orthophosphate (R01569, EC 3.1.3.5). Catalysed by 5'/3'-nucleotidase: surE.
- Urea-1-carboxylate <=> CO2. Urea-1-carboxylate + H2O <=> 2 CO2 + 2 Ammonia (R00005, EC 3.5.1.54). Catalysed by allophanate hydrolase: atzF (N2A41_28110).
- Urea <=> HCO3-. Urea + 2 H2O <=> HCO3- + 2 Ammonia (R13420, EC 3.5.1.5). Catalysed by urease subunit alpha: ureC (N2A41_16755).
- Maltose <=> D-Glucose. Amylose + n D-Glucose <=> n Maltose (R05196, EC 2.4.1.25). Catalysed by 4-alpha-glucanotransferase: malQ.
- Tyramine <=> 4-Hydroxyphenylacetaldehyde. Tyramine + H2O + Oxygen <=> 4-Hydroxyphenylacetaldehyde + Ammonia + Hydrogen peroxide (R02382, EC 1.4.3.21). Catalysed by primary-amine oxidase: N2A41_12930.
- 1,3-Diaminopropane <=> 3-Aminopropanal. 1,3-Diaminopropane + Oxygen + H2O <=> 3-Aminopropanal + Ammonia + Hydrogen peroxide (R03139, EC 1.4.3.21). Catalysed by primary-amine oxidase: N2A41_12930.
- Reduced FMN <=> Dimethylbenzimidazole. Reduced FMN + Oxygen <=> Dimethylbenzimidazole + D-Erythrose 4-phosphate + H2O (R09083, EC 1.13.11.79). Catalysed by 5,6-dimethylbenzimidazole synthase: bluB (N2A41_11260).
- 2-Hydroxyhepta-2,4-dienedioate <=> 2,4-Dihydroxyhept-2-enedioate. 2-Hydroxyhepta-2,4-dienedioate + H2O <=> 2,4-Dihydroxyhept-2-enedioate (R06897, EC 4.2.1.-). Catalysed by 2-oxo-hept-3-ene-1,7-dioate hydratase: hpaH (N2A41_32970).
- 2-Oxohept-3-enedioate <=> 2,4-Dihydroxyhept-2-enedioate. 2-Oxohept-3-enedioate + H2O <=> 2,4-Dihydroxyhept-2-enedioate (R04132, EC 4.2.1.-). Catalysed by 2-oxo-hept-3-ene-1,7-dioate hydratase: hpaH.
- Formaldehyde <=> Formate. Formaldehyde + NAD+ + H2O <=> Formate + NADH + H+ (R00604, EC 1.2.1.46). Catalysed by glutathione-independent formaldehyde dehydrogenase: fdhA (N2A41_32450).
- Formaldehyde <=> S-(Hydroxymethyl)glutathione. Glutathione + Formaldehyde <=> S-(Hydroxymethyl)glutathione (R06982, EC 4.4.1.22). Catalysed by S-(hydroxymethyl)glutathione synthase: gfa (N2A41_26070).
- S-Formylglutathione <=> Formate. S-Formylglutathione + H2O <=> Formate + Glutathione (R00527, EC 3.1.2.12). Catalysed by S-formylglutathione hydrolase: fghA (N2A41_26065).
- Trimethylamine N-oxide <=> Dimethylamine. Trimethylamine N-oxide <=> Dimethylamine + Formaldehyde (R02512, EC 4.1.2.32). Catalysed by trimethylamine-oxide aldolase: N2A41_31240.
- Dopamine <=> 3,4-Dihydroxyphenylacetaldehyde. Dopamine + H2O + Oxygen <=> 3,4-Dihydroxyphenylacetaldehyde + Ammonia + Hydrogen peroxide (R04300, EC 1.4.3.21). Catalysed by primary-amine oxidase: N2A41_12930.
- Propanoate <=> Propanoyl-CoA. Acetyl-CoA + Propanoate <=> Acetate + Propanoyl-CoA (R00928, EC 2.8.3.1). Catalysed by propionate CoA-transferase: N2A41_07930.
- 4-Aminobutyraldehyde <=> 4-Aminobutanoate. 4-Aminobutyraldehyde + NADP+ + H2O <=> 4-Aminobutanoate + NADPH + H+ (R01986, EC 1.2.1.3). Catalysed by aldehyde dehydrogenase (NAD+): N2A41_26375.
- 4-Aminobutyraldehyde <=> 4-Aminobutanoate. 4-Aminobutyraldehyde + NAD+ + H2O <=> 4-Aminobutanoate + NADH + H+ (R02549, EC 1.2.1.3). Catalysed by aldehyde dehydrogenase (NAD+): N2A41_26375.
- N-Methylputrescine <=> 1-Methylpyrrolinium. N-Methylputrescine + Oxygen + H+ <=> 1-Methylpyrrolinium + Hydrogen peroxide + Ammonia (R04027, EC 1.4.3.21). Catalysed by primary-amine oxidase: N2A41_12930.
- L-Glutamate 5-semialdehyde <=> L-Glutamate. L-Glutamate 5-semialdehyde + NAD+ + H2O <=> L-Glutamate + NADH + H+ (R00245, EC 1.2.1.88). Catalysed by RHH-type transcriptional regulator, proline utilization regulon repressor / proline dehydrogenase / delta 1-pyrroline-5-carboxylate dehydrogenase: putA.
- 3'-Phosphoadenylyl sulfate <=> Adenylyl sulfate. 3'-Phosphoadenylyl sulfate + H2O <=> Adenylyl sulfate + Orthophosphate (R00508, EC 3.1.3.7). Catalysed by 3'(2'), 5'-bisphosphate nucleotidase: cysQ (N2A41_16870).
- N-Acetyl-D-glucosamine 6-phosphate <=> D-Glucosamine 6-phosphate. N-Acetyl-D-glucosamine 6-phosphate + H2O <=> D-Glucosamine 6-phosphate + Acetate (R02059, EC 3.5.1.25). Catalysed by N-acetylglucosamine-6-phosphate deacetylase: nagA (N2A41_21585).
- D-Ornithine <=> 5-Amino-2-oxopentanoic acid. D-Ornithine + 2-Oxo acid <=> 5-Amino-2-oxopentanoic acid + D-Amino acid (R02459, EC 2.6.1.21). Catalysed by D-alanine transaminase: N2A41_09335.
- Glutathione <=> Cys-Gly. Glutathione + H2O <=> Cys-Gly + L-Glutamate (R00494, EC 3.4.19.13). Catalysed by gamma-glutamyltranspeptidase / glutathione hydrolase: ggt (N2A41_18160), ggt (N2A41_25120).
- Cys-Gly <=> Glycine + L-Cysteine. Cys-Gly + H2O <=> L-Cysteine + Glycine (R00899, EC 3.4.11.2). Catalysed by aminopeptidase N: pepN (N2A41_05975).
- Glutathione <=> (5-L-Glutamyl)-L-amino acid. Glutathione + L-Amino acid <=> Cys-Gly + (5-L-Glutamyl)-L-amino acid (R01262, EC 2.3.2.2). Catalysed by gamma-glutamyltranspeptidase / glutathione hydrolase: ggt.
- R-S-Glutathione <=> R-S-Cysteinylglycine. R-S-Glutathione + H2O <=> R-S-Cysteinylglycine + L-Glutamate (R03916, EC 2.3.2.2). Catalysed by gamma-glutamyltranspeptidase / glutathione hydrolase: ggt.
- R-S-Cysteinylglycine <=> S-Substituted L-cysteine. R-S-Cysteinylglycine + H2O <=> S-Substituted L-cysteine + Glycine (R04951, EC 3.4.11.2). Catalysed by aminopeptidase N: pepN.
- Glutathione disulfide <=> Glutathione. 2 Glutathione + NADP+ <=> Glutathione disulfide + NADPH + H+ (R00115, EC 1.8.1.7). Catalysed by glutathione reductase (NADPH): gor (N2A41_11330).
- Glutathione <=> 5-Oxoproline + Cys-Gly. Glutathione <=> Cys-Gly + 5-Oxoproline (R11861, EC 4.3.2.7). Catalysed by glutathione-specific gamma-glutamylcyclotransferase: N2A41_20470.
- Peptide <=> L-Proline. Peptide + H2O <=> L-Proline + Peptide (R00135, EC 3.4.11.5). Catalysed by proline iminopeptidase: pip (N2A41_06495), pip (N2A41_10560).
- ITP <=> IMP. ITP + H2O <=> IMP + Diphosphate (R00720, EC 3.6.1.66). Catalysed by XTP/dITP diphosphohydrolase: rdgB; nucleoside triphosphate diphosphatase: mazG.
- ITP <=> IDP. ATP + IDP <=> ADP + ITP (R00722, EC 2.7.4.6). Catalysed by nucleoside-diphosphate kinase: ndk.
- Acyl-[acyl-carrier protein] <=> trans-2,3-Dehydroacyl-[acyl-carrier protein]. Acyl-[acyl-carrier protein] + NADP+ <=> trans-2,3-Dehydroacyl-[acyl-carrier protein] + NADPH + H+ (R01404, EC 1.3.1.10). Catalysed by enoyl-[acyl-carrier protein] reductase I: fabI.
- Cob(I)alamin <=> Cobamide coenzyme. ATP + Cob(I)alamin <=> Triphosphate + Cobamide coenzyme (R01492, EC 2.5.1.17). Catalysed by cob(I)alamin adenosyltransferase: cobO.
- Deoxycytidine <=> dCMP. dCMP + H2O <=> Deoxycytidine + Orthophosphate (R01664, EC 3.1.3.5). Catalysed by 5'/3'-nucleotidase: surE.
- (R)-S-Lactoylglutathione <=> (R)-Lactate. (R)-S-Lactoylglutathione + H2O <=> Glutathione + (R)-Lactate (R01736, EC 3.1.2.6). Catalysed by hydroxyacylglutathione hydrolase: gloB (N2A41_20500).
- Imidazole-4-acetaldehyde <=> Imidazole-4-acetate. Imidazole-4-acetaldehyde + NAD+ + H2O <=> Imidazole-4-acetate + NADH + H+ (R04065, EC 1.2.1.3). Catalysed by aldehyde dehydrogenase (NAD+): N2A41_26375.
- Mannitol <=> D-Mannitol 1-phosphate. D-Mannitol 1-phosphate + H2O <=> Mannitol + Orthophosphate (R02167, EC 3.1.3.22). Catalysed by mannitol-1-/sugar-/sorbitol-6-phosphatase: N2A41_07085, N2A41_08340.
- Nicotinamide-beta-riboside <=> Nicotinamide D-ribonucleotide. Nicotinamide D-ribonucleotide + H2O <=> Nicotinamide-beta-riboside + Orthophosphate (R02323, EC 3.1.3.5). Catalysed by 5'/3'-nucleotidase: surE.
- Nicotinamide D-ribonucleotide <=> NAD+. NAD+ + H2O <=> AMP + Nicotinamide D-ribonucleotide (R00103, EC 3.6.1.22, 3.6.1.9). Catalysed by NAD+ diphosphatase: nudC; nucleoside triphosphate diphosphatase: mazG.
- L-Rhamnose <=> L-Rhamnulose (R02437, EC 5.3.1.14). Catalysed by L-rhamnose isomerase / sugar isomerase: rhaI (N2A41_30875).
- Deoxyuridine <=> dUMP. dUMP + H2O <=> Deoxyuridine + Orthophosphate (R02102, EC 3.1.3.5). Catalysed by 5'/3'-nucleotidase: surE.
- Deoxyuridine <=> Uracil. Deoxyuridine + Orthophosphate <=> Uracil + 2-Deoxy-D-ribose 1-phosphate (R02484, EC 2.4.2.4). Catalysed by thymidine phosphorylase: deoA.
- (3R)-3-Hydroxyacyl-[acyl-carrier protein] <=> trans-2,3-Dehydroacyl-[acyl-carrier protein]. (3R)-3-Hydroxyacyl-[acyl-carrier protein] <=> trans-2,3-Dehydroacyl-[acyl-carrier protein] + H2O (R10208, EC 4.2.1.59). Catalysed by 3-hydroxyacyl-[acyl-carrier protein] dehydratase / trans-2-decenoyl-[acyl-carrier protein] isomerase: fabA.
- UDP-N-acetylmuramoyl-L-alanine <=> UDP-N-acetylmuramoyl-L-alanyl-D-glutamate. ATP + UDP-N-acetylmuramoyl-L-alanine + D-Glutamate <=> ADP + Orthophosphate + UDP-N-acetylmuramoyl-L-alanyl-D-glutamate (R02783, EC 6.3.2.9). Catalysed by UDP-N-acetylmuramoylalanine--D-glutamate ligase: murD (N2A41_14245).
- UDP-N-acetylmuramoyl-L-alanyl-gamma-D-glutamyl-L-lysine <=> UDPMurNAc(oyl-L-Ala-D-gamma-Glu-L-Lys-D-Ala-D-Ala). ATP + UDP-N-acetylmuramoyl-L-alanyl-gamma-D-glutamyl-L-lysine + D-Alanyl-D-alanine <=> ADP + Orthophosphate + UDPMurNAc(oyl-L-Ala-D-gamma-Glu-L-Lys-D-Ala-D-Ala) (R04573, EC 6.3.2.10). Catalysed by UDP-N-acetylmuramoyl-tripeptide--D-alanyl-D-alanine ligase: N2A41_14255.
- MurAc(oyl-L-Ala-D-gamma-Glu-L-Lys-D-Ala-D-Ala)-diphospho-undecaprenol <=> Undecaprenyl-diphospho-N-acetylmuramoyl-(N-acetylglucosamine)-L-alanyl-gamma-D-glutamyl-L-lysyl-D-alanyl-D-alanine. MurAc(oyl-L-Ala-D-gamma-Glu-L-Lys-D-Ala-D-Ala)-diphospho-undecaprenol + UDP-N-acetyl-alpha-D-glucosamine <=> Undecaprenyl-diphospho-N-acetylmuramoyl-(N-acetylglucosamine)-L-alanyl-gamma-D-glutamyl-L-lysyl-D-alanyl-D-alanine + UDP (R05662, EC 2.4.1.227). Catalysed by UDP-N-acetylglucosamine--N-acetylmuramyl-(pentapeptide) pyrophosphoryl-undecaprenol N-acetylglucosamine transferase: murG.
- XTP <=> Xanthosine 5'-phosphate. XTP + H2O <=> Xanthosine 5'-phosphate + Diphosphate (R02720, EC 3.6.1.66). Catalysed by XTP/dITP diphosphohydrolase: rdgB.
- Pantetheine <=> Pantetheine 4'-phosphate. ATP + Pantetheine <=> ADP + Pantetheine 4'-phosphate (R02971, EC 2.7.1.33). Catalysed by type I pantothenate kinase: coaA.
- 4-Trimethylammoniobutanal <=> 4-Trimethylammoniobutanoate. 4-Trimethylammoniobutanal + NAD+ + H2O <=> 4-Trimethylammoniobutanoate + NADH + H+ (R03283, EC 1.2.1.3). Catalysed by aldehyde dehydrogenase (NAD+): N2A41_26375.
- 2-Carboxy-2,5-dihydro-5-oxofuran-2-acetate <=> 3-Carboxy-cis,cis-muconate (R03307, EC 5.5.1.2). Catalysed by 3-carboxy-cis,cis-muconate cycloisomerase: N2A41_30110.
- 3-Carboxy-cis,cis-muconate <=> 3,4-Dihydroxybenzoate. 3,4-Dihydroxybenzoate + Oxygen <=> 3-Carboxy-cis,cis-muconate (R01631, EC 1.13.11.3). Catalysed by protocatechuate 3,4-dioxygenase, alpha subunit: pcaG (N2A41_30115); protocatechuate 3,4-dioxygenase, beta subunit: pcaH (N2A41_30120).
- 2-Carboxy-2,5-dihydro-5-oxofuran-2-acetate <=> 2-Oxo-2,3-dihydrofuran-5-acetate. 2-Carboxy-2,5-dihydro-5-oxofuran-2-acetate <=> 2-Oxo-2,3-dihydrofuran-5-acetate + CO2 (R03470, EC 4.1.1.44). Catalysed by 4-carboxymuconolactone decarboxylase: pcaC (N2A41_30125).
- 3'-AMP <=> Adenosine. 3'-AMP + H2O <=> Adenosine + Orthophosphate (R01562, EC 3.1.3.6). Catalysed by 5'/3'-nucleotidase: surE.
- 3'-UMP <=> Uridine. 3'-UMP + H2O <=> Uridine + Orthophosphate (R01877, EC 3.1.3.6). Catalysed by 5'/3'-nucleotidase: surE.
- Carbamate <=> Carbamoyl phosphate. ATP + Carbamate <=> ADP + Carbamoyl phosphate (R01395, EC 6.3.5.5). Catalysed by carbamoyl-phosphate synthase large subunit: carB; carbamoyl-phosphate synthase small subunit: carA.
- L-Selenocysteine <=> L-Alanine + Hydrogen selenide. L-Selenocysteine + Reduced acceptor <=> Hydrogen selenide + L-Alanine + Acceptor (R03599, EC 4.4.1.16). Catalysed by cysteine desulfurase / selenocysteine lyase: N2A41_10785.
- Aminoacetone <=> Methylglyoxal. Aminoacetone + H2O + Oxygen <=> Methylglyoxal + Ammonia + Hydrogen peroxide (R02529, EC 1.4.3.21). Catalysed by primary-amine oxidase: N2A41_12930.
- Phylloquinone <=> Phylloquinol. Phylloquinone + NADH + H+ <=> Phylloquinol + NAD+ (R03816, EC 1.6.5.2). Catalysed by NAD(P)H dehydrogenase (quinone): wrbA.
- Glutaminyl-tRNA <=> L-Glutamyl-tRNA(Gln). Glutaminyl-tRNA + L-Glutamate + Orthophosphate + ADP <=> L-Glutamyl-tRNA(Gln) + L-Glutamine + ATP + H2O (R03905, EC 6.3.5.7). Catalysed by aspartyl-tRNA(Asn)/glutamyl-tRNA(Gln) amidotransferase subunit B: gatB (N2A41_08820); aspartyl-tRNA(Asn)/glutamyl-tRNA(Gln) amidotransferase subunit C: gatC (N2A41_08790).
- 3'-CMP <=> Cytidine. 3'-CMP + H2O <=> Cytidine + Orthophosphate (R02370, EC 3.1.3.6). Catalysed by 5'/3'-nucleotidase: surE.
- 5-Hydroxyindoleacetaldehyde <=> 5-Hydroxyindoleacetate. 5-Hydroxyindoleacetaldehyde + NAD+ + H2O <=> 5-Hydroxyindoleacetate + H+ + NADH (R04903, EC 1.2.1.3). Catalysed by aldehyde dehydrogenase (NAD+): N2A41_26375.
- Guanosine 3'-phosphate <=> Guanosine. Guanosine 3'-phosphate + H2O <=> Guanosine + Orthophosphate (R02148, EC 3.1.3.6). Catalysed by 5'/3'-nucleotidase: surE.
- trans-3-Chloroacrylic acid <=> trans-3-Chloroallyl aldehyde. trans-3-Chloroallyl aldehyde + H2O <=> trans-3-Chloroacrylic acid + 2 H+ (R05237, EC 1.2.1.3). Catalysed by aldehyde dehydrogenase (NAD+): N2A41_26375.
- cis-3-Chloroacrylic acid <=> cis-3-Chloroallyl aldehyde. cis-3-Chloroallyl aldehyde + H2O <=> cis-3-Chloroacrylic acid + 2 H+ (R05238, EC 1.2.1.3). Catalysed by aldehyde dehydrogenase (NAD+): N2A41_26375.
- Chloroacetic acid <=> Chloroacetaldehyde. Chloroacetaldehyde + NAD+ + H2O <=> Chloroacetic acid + NADH + H+ (R05286, EC 1.2.1.3). Catalysed by aldehyde dehydrogenase (NAD+): N2A41_26375.
- Chloroacetic acid <=> Glycolate. Chloroacetic acid + H2O <=> Glycolate + Hydrochloric acid (R05287, EC 3.8.1.2). Catalysed by 2-haloacid dehalogenase: N2A41_26340.
- 2-Chloromaleylacetate <=> 2-Maleylacetate. 2-Chloromaleylacetate + NADH <=> 2-Maleylacetate + NAD+ + Cl- (R05355, EC 1.3.1.32). Catalysed by maleylacetate reductase: N2A41_27085.
- 1D-chiro-Inositol <=> 1-Keto-D-chiro-inositol. 1D-chiro-Inositol + NAD+ <=> 1-Keto-D-chiro-inositol + NADH + H+ (R09951, EC 1.1.1.369). Catalysed by myo-inositol 2-dehydrogenase / D-chiro-inositol 1-dehydrogenase: iolG.
- gamma-L-Glutamyl-L-2-aminobutyrate <=> Ophthalmate. ATP + gamma-L-Glutamyl-L-2-aminobutyrate + Glycine <=> ADP + Orthophosphate + Ophthalmate (R10994, EC 6.3.2.3). Catalysed by glutathione synthase: gshB.
- Acyl-[acyl-carrier protein] + Malonyl-[acyl-carrier protein] <=> 3-Oxoacyl-[acyl-carrier protein] + CO2 + Acyl-carrier protein (R02768, EC 2.3.1.179, 2.3.1.41). Catalysed by 3-oxoacyl-[acyl-carrier-protein] synthase I: fabB; 3-oxoacyl-[acyl-carrier-protein] synthase II: N2A41_11875.

Other genes on the map
- ccoO (N2A41_16135): cytochrome c oxidase cbb3-type subunit II [K00405]
- ccoO (N2A41_19345): cytochrome c oxidase cbb3-type subunit II [K00405]
- ccoP (N2A41_16125): cytochrome c oxidase cbb3-type subunit III [K00406]
- ccoP (N2A41_19335): cytochrome c oxidase cbb3-type subunit III [K00406]
- atpA (N2A41_20835): F-type H+/Na+-transporting ATPase subunit alpha [K02111; EC 7.1.2.2, 7.2.2.1]
- atpD (N2A41_20825): F-type H+/Na+-transporting ATPase subunit beta [K02112; EC 7.1.2.2, 7.2.2.1]
- N2A41_20815: F0F1 ATP synthase subunit epsilon [K02114]
- ctaD (N2A41_03330): cytochrome c oxidase subunit I [K02274; EC 7.1.1.9]
- ctaD (N2A41_12970): cytochrome c oxidase subunit I [K02274; EC 7.1.1.9]
- cyoD (N2A41_29830): cytochrome o ubiquinol oxidase subunit IV [K02300]
- pbpC (N2A41_29750): penicillin-binding protein 1C [K05367; EC 2.4.99.28]
- N2A41_03295: D-alanyl-D-alanine carboxypeptidase [K07258; EC 3.4.16.4]

Modules complete in this genome
- Tryptophan biosynthesis, chorismate => tryptophan (M00023)
- Histidine biosynthesis, PRPP => histidine (M00026)
- De novo purine biosynthesis, PRPP + glutamine => IMP (M00048)
- Adenine ribonucleotide biosynthesis, IMP => ADP,ATP (M00049)
- Pyrimidine ribonucleotide biosynthesis, UMP => UDP/UTP,CDP/CTP (M00052)
- Cytochrome c oxidase, cbb3-type (M00156)
- Polyamine biosynthesis, arginine => ornithine => putrescine (M00134)
- NADH:quinone oxidoreductase, prokaryotes (M00144)
- Succinate dehydrogenase, prokaryotes (M00149)
- Citrate cycle, first carbon oxidation, oxaloacetate => 2-oxoglutarate (M00010)
- Citrate cycle, second carbon oxidation, 2-oxoglutarate => oxaloacetate (M00011)
- Glyoxylate cycle (M00012)
- Pentose phosphate pathway, oxidative phase, glucose-6P => ribulose-5P (M00006)
- Pentose phosphate pathway, non-oxidative phase, fructose-6P => ribose-5P (M00007)
- Entner-Doudoroff pathway, glucose-6P => glyceraldehyde-3P + pyruvate (M00008)
- Lysine biosynthesis, succinyl-DAP pathway, aspartate => lysine (M00016)
- Cytochrome c oxidase, prokaryotes (M00155)
- UDP-Glc biosynthesis, Glc => UDP-Glc (M00549)
- Galactonate degradation, De Ley-Doudoroff pathway, galactonate => glycerate-3P (M00552)
- Assimilatory nitrate reduction, nitrate => ammonia (M00531)
- Trehalose biosynthesis, D-glucose-1P => trehalose (M00565)
- Isoleucine biosynthesis, threonine => 2-oxobutanoate => isoleucine (M00570)
- F-type ATPase, prokaryotes and chloroplasts (M00157)
- Arginine biosynthesis, ornithine => arginine (M00844)
- Glycogen biosynthesis, glucose-1P => glycogen/starch (M00854)
- Pyrimidine deoxyribonucleotide biosynthesis, UDP => dTTP (M00938)
- Proline degradation, proline => glutamate (M00970)
- UDP-GlcNAc biosynthesis, prokaryotes, Fru-6P => UDP-GlcNAc (M00909)
- UDP-MurNAc biosynthesis, Fru-6P => UDP-MurNAc (M00995)
- PreQ1 biosynthesis, GTP => 7-Aminomethyl-7-deazaguanine (M00988)
- UDP-Xyl/L-Ara biosynthesis, UDP-Glc => UDP-Xyl => UDP-L-Ala (M00997)
